Cardiolipin Biosynthesis CL(16:1(9Z)/18:2(9Z,12Z)/22:0/22:1(13Z)) (SMP0098957, PW099980)

Organism: Drosophila melanogaster
Category: Metabolite Pathway / Metabolic

Steps
1. NADH + Dihydroxyacetone phosphate + Hydrogen Ion => NAD + Glycerol 3-phosphate; catalysed by Glycerol-3-phosphate dehydrogenase [NAD(+)], cytoplasmic (Gpdh)
2. Palmitoleyl-CoA + Glycerol 3-phosphate => Coenzyme A + LPA(16:1(9Z)/0:0); catalysed by BcDNA.GH07066 (mino)
3. Linoleoyl-CoA + LPA(16:1(9Z)/0:0) => Coenzyme A + PA(16:1(9Z)/18:2(9Z,12Z)); catalysed by 1-acyl-sn-glycerol-3-phosphate acyltransferase (Agpat1)
4. Transport: PA(16:1(9Z)/18:2(9Z,12Z)) [Mitochondrial Outer Membrane] => PA(16:1(9Z)/18:2(9Z,12Z)) [Mitochondrial Inner Membrane]
5. PA(16:1(9Z)/18:2(9Z,12Z)) + Cytidine triphosphate => Pyrophosphate + CDP-DG(16:1(9Z)/18:2(9Z,12Z)); catalysed by Phosphatidate cytidylyltransferase (CdsA-RA); EC 2.7.7.41
6. CDP-DG(16:1(9Z)/18:2(9Z,12Z)) + Glycerol 3-phosphate => Cytidine monophosphate + PGP(16:1(9Z)/18:2(9Z,12Z)); catalysed by CDP-diacylglycerol--glycerol-3-phosphate 3-phosphatidyltransferase (PL D); EC 2.7.8.5
7. Water + PGP(16:1(9Z)/18:2(9Z,12Z)) => PG(16:1(9Z)/18:2(9Z,12Z)) + Phosphate; catalysed by Phosphatidylglycerophosphatase and protein-tyrosine phosphatase 1 (PTPMT1)
8. PG(16:1(9Z)/18:2(9Z,12Z)) + CDP-DG(22:0/22:1(13Z)) => Cytidine monophosphate + CL(16:1(9Z)/18:2(9Z,12Z)/22:0/22:1(13Z)); catalysed by Probable cardiolipin synthase (CMP-forming) (CLS)

Linked pathways
Glycolysis via Dihydroxyacetone phosphate

Proteins
Phosphatidate cytidylyltransferase (CdsA-RA, B6IDT4); BcDNA.GH07066 (mino, Q9Y137); 1-acyl-sn-glycerol-3-phosphate acyltransferase (Agpat1, Q9VYJ4); Glycerol-3-phosphate dehydrogenase [NAD(+)], cytoplasmic (Gpdh, Q9VML0); CDP-diacylglycerol--glycerol-3-phosphate 3-phosphatidyltransferase (PL D, Q9VE36); Phosphatidylglycerophosphatase and protein-tyrosine phosphatase 1 (PTPMT1, Q9VCI6); Probable cardiolipin synthase (CMP-forming) (CLS, Q9VBN4)

Metabolites
CDP-DG(16:1(9Z)/18:2(9Z,12Z)); CDP-DG(22:0/22:1(13Z)); CL(16:1(9Z)/18:2(9Z,12Z)/22:0/22:1(13Z)); Coenzyme A; Cytidine monophosphate; Cytidine triphosphate; Dihydroxyacetone phosphate; Glycerol 3-phosphate; Hydrogen Ion; LPA(16:1(9Z)/0:0); Linoleoyl-CoA; NAD; NADH; PA(16:1(9Z)/18:2(9Z,12Z)); PG(16:1(9Z)/18:2(9Z,12Z)); PGP(16:1(9Z)/18:2(9Z,12Z)); Palmitoleyl-CoA; Phosphate; Pyrophosphate; Water

Description
Cardiolipin (CL) is an important component of the inner mitochondrial membrane where it constitutes about 20% of the total lipid composition. It is essential for the optimal function of numerous enzymes that are involved in mitochondrial energy metabolism (Wikipedia). Cardiolipin biosynthesis occurs mainly in the mitochondria, but there also exists an alternative synthesis route for CDP-diacylglycerol that takes place in the endoplasmic reticulum. This second route may supplement this pathway. All membrane-localized enzymes are coloured dark green in the image. First, dihydroxyacetone phosphate (or glycerone phosphate) from glycolysis is used by the cytosolic enzyme glycerol-3-phosphate dehydrogenase [NAD(+)] to synthesize sn-glycerol 3-phosphate. Second, the mitochondrial outer membrane enzyme glycerol-3-phosphate acyltransferase esterifies an acyl-group to the sn-1 position of sn-glycerol 3-phosphate to form 1-acyl-sn-glycerol 3-phosphate (lysophosphatidic acid or LPA). Third, the enzyme 1-acyl-sn-glycerol-3-phosphate acyltransferase converts LPA into phosphatidic acid (PA or 1,2-diacyl-sn-glycerol 3-phosphate) by esterifying an acyl-group to the sn-2 position of the glycerol backbone. PA is then transferred to the inner mitochondrial membrane to continue cardiolipin synthesis. Fourth, magnesium-dependent phosphatidate cytidylyltransferase catalyzes the conversion of PA into CDP-diacylglycerol. Fifth, CDP-diacylglycerol--glycerol-3-phosphate 3-phosphatidyltransferase synthesizes phosphatidylglycerophosphate (PGP). Sixth, phosphatidylglycerophosphatase and protein-tyrosine phosphatase dephosphorylates PGP to form phosphatidylglycerol (PG). Last, cardiolipin synthase catalyzes the synthesis of cardiolipin by transferring a phosphatidyl group from a second CDP-diacylglycerol to PG. It requires a divalent metal cation cofactor.

References
PMID 21676256, PMID 22409430, PMID 21985965, PMID 10731132, PMID 12537568, PMID 12537572